Purine synthesis in Staphylococcus aureus B53639
Subsystem of AGORA2 Staphylococcus aureus B53639, a genome-scale metabolic model of Staphylococcus aureus B53639, version 2.01. It holds 11 reactions and 12 genes.

- N6-(1,2-Dicarboxyethyl)-AMP <=> AMP + Fumarate in the cytosol. adenylsuccinate lyase (EC 4.3.2.2), encoded by U1E_RS13325.
- (S)-2-[5-Amino-1-(5-phospho-D-ribosyl)imidazole-4-carboxamido]succinate <=> 5-Amino-1-(5-Phospho-D-ribosyl)imidazole-4-carboxamide + Fumarate in the cytosol. adenylosuccinate lyase (EC 4.3.2.2), encoded by U1E_RS13325.
- 10-Formyltetrahydrofolate + 5-Amino-1-(5-Phospho-D-ribosyl)imidazole-4-carboxamide <=> 5-Formamido-1-(5-phospho-D-ribosyl)imidazole-4-carboxamide + 5,6,7,8-Tetrahydrofolate in the cytosol. Phosphoribosylaminoimidazolecarboxamide Formyltransferase (EC 2.1.2.3), encoded by 1157036.3.973_12.peg.
- H2O + IMP <=> 5-Formamido-1-(5-phospho-D-ribosyl)imidazole-4-carboxamide in the cytosol. IMP Cyclohydrolase (EC 2.1.2.3, 3.5.4.10), encoded by 1157036.3.973_12.peg.
- L-glutamine + H2O + 5-Phospho-alpha-D-ribose 1-diphosphate => L-glutamate + Diphosphate + 5-Phospho-beta-D-ribosylamine in the cytosol. Glutamine Phosphoribosyldiphosphate Amidotransferase (EC 2.4.2.14), encoded by 1157036.3.970.peg.
- ATP + Glycine + 5-Phospho-beta-D-ribosylamine => ADP + N1-(5-Phospho-D-ribosyl)glycinamide + H+ + phosphate in the cytosol. phosphoribosylglycinamide synthetase (EC 6.3.4.13), encoded by 1157036.3.974.peg.
- 10-Formyltetrahydrofolate + N1-(5-Phospho-D-ribosyl)glycinamide => N2-Formyl-N1-(5-phospho-D-ribosyl)glycinamide + H+ + 5,6,7,8-Tetrahydrofolate in the cytosol. phosphoribosylglycinamide formyltransferase, irreversible (EC 2.1.2.2), encoded by 1157036.3.972_3.peg.
- ATP + N2-Formyl-N1-(5-phospho-D-ribosyl)glycinamide + L-glutamine + H2O => ADP + 2-(Formamido)-N1-(5-phospho-D-ribosyl)acetamidine + L-glutamate + H+ + phosphate in the cytosol. Phosphoribosylformylglycinamidine Synthase (EC 6.3.5.3), encoded by 1157036.3.967_7.peg or 1157036.3.968_6.peg or 1157036.3.969_5.peg.
- ATP + 2-(Formamido)-N1-(5-phospho-D-ribosyl)acetamidine => ADP + 5-amino-1-(5-phospho-D-ribosyl)imidazole + 2 H+ + phosphate in the cytosol. phosphoribosylaminoimidazole synthase (EC 6.3.3.1), encoded by 1157036.3.971_8.peg.
- 5-amino-1-(5-phospho-D-ribosyl)imidazole + ATP + Bicarbonate => 5-amino-1-(5-phospho-D-ribosyl)imidazole-4-carboxylate + ADP + H+ + phosphate in the cytosol. Phosphoribosylaminoimidazole carboxylase (EC 4.1.1.21), encoded by 1157036.3.964_22.peg or 1157036.3.965_15.peg.
- 5-amino-1-(5-phospho-D-ribosyl)imidazole-4-carboxylate + L-aspartate + ATP => (S)-2-[5-Amino-1-(5-phospho-D-ribosyl)imidazole-4-carboxamido]succinate + ADP + H+ + phosphate in the cytosol. phosphoribosylaminoimidazolesuccinocarboxamide synthase (EC 6.3.2.6), encoded by 1157036.3.966_10.peg.